Cardiolipin Biosynthesis CL(i-14:0/a-17:0/i-13:0/i-15:0) (SMP0061563, PW062515)

Organism: Homo sapiens
Category: Metabolite Pathway / Disease

Summary:
Cardiolipin (CL) is an important component of the inner mitochondrial membrane where it constitutes about 20% of the total lipid composition. It is essential for the optimal function of numerous enzymes that are involved in mitochondrial energy metabolism. (Wikipedia) Cardiolipin biosynthesis occurs mainly in the mitochondria, but there also exists an alternative synthesis route for CDP-diacylglycerol that takes place in the endoplasmic reticulum. This second route may supplement this pathway. All membrane-localized enzymes are coloured dark green in the image. First, dihydroxyacetone phosphate (or glycerone phosphate) from glycolysis is used by the cytosolic enzyme glycerol-3-phosphate dehydrogenase [NAD(+)] to synthesize sn-glycerol 3-phosphate. Second, the mitochondrial outer membrane enzyme glycerol-3-phosphate acyltransferase esterifies an acyl-group to the sn-1 position of sn-glycerol 3-phosphate to form 1-acyl-sn-glycerol 3-phosphate (lysophosphatidic acid or LPA). Third, the enzyme 1-acyl-sn-glycerol-3-phosphate acyltransferase converts LPA into phosphatidic acid (PA or 1,2-diacyl-sn-glycerol 3-phosphate) by esterifying an acyl-group to the sn-2 position of the glycerol backbone. PA is then transferred to the inner mitochondrial membrane to continue cardiolipin synthesis. Fourth, magnesium-dependent phosphatidate cytidylyltransferase catalyzes the conversion of PA into CDP-diacylglycerol. Fifth, CDP-diacylglycerol--glycerol-3-phosphate 3-phosphatidyltransferase synthesizes phosphatidylglycerophosphate (PGP). Sixth, phosphatidylglycerophosphatase and protein-tyrosine phosphatase dephosphorylates PGP to form phosphatidylglycerol (PG). Last, cardiolipin synthase catalyzes the synthesis of cardiolipin by transferring a phosphatidyl group from a second CDP-diacylglycerol to PG. It requires a divalent metal cation cofactor. Newly synthesized cardiolipins undergo remodeling, a process carried out by the enzyme tafazzin. A mutated tafazzin gene disrupts this post-synthetic remodeling and causes Barth syndrome (BTHS), an X-linked human disease (PMID: 16973164). BTHS patients seem to lack acyl specificity and consequently, many potential cardiolipin species can exist (PMID: 16226238).

Proteins:
Phosphatidate cytidylyltransferase 2 (CDS2, O95674); Cardiolipin synthase (CRLS1, Q9UJA2); CDP-diacylglycerol--glycerol-3-phosphate 3-phosphatidyltransferase, mitochondrial (PGS1, Q32NB8); Glycerol-3-phosphate acyltransferase 1, mitochondrial (GPAM, Q9HCL2); Glycerol-3-phosphate dehydrogenase [NAD(+)], cytoplasmic (GPD1, P21695); Phosphatidylglycerophosphatase and protein-tyrosine phosphatase 1 (PTPMT1, Q8WUK0); 1-acyl-sn-glycerol-3-phosphate acyltransferase epsilon (AGPAT5, Q9NUQ2)

Metabolites:
Anteisoheptadecanoyl-CoA; CDP-DG(i-13:0/i-15:0); CDP-DG(i-14:0/a-17:0); CL(i-14:0/a-17:0/i-13:0/i-15:0); Coenzyme A; Cytidine monophosphate; Cytidine triphosphate; Dihydroxyacetone phosphate; Glycerol 3-phosphate; Hydrogen Ion; Isotetradecanoyl-CoA; LPA(i-14:0/0:0); NAD; NADH; PA(i-14:0/a-17:0); PG(i-14:0/a-17:0); PGP(i-14:0/a-17:0); Phosphate; Pyrophosphate; Water

Reactions:
1. NADH + Dihydroxyacetone phosphate + Hydrogen Ion => NAD + Glycerol 3-phosphate; catalysed by Glycerol-3-phosphate dehydrogenase [NAD(+)], cytoplasmic (GPD1)
2. Isotetradecanoyl-CoA + Glycerol 3-phosphate => Coenzyme A + LPA(i-14:0/0:0); catalysed by Glycerol-3-phosphate acyltransferase 1, mitochondrial (GPAM)
3. LPA(i-14:0/0:0) + Anteisoheptadecanoyl-CoA => Coenzyme A + PA(i-14:0/a-17:0); catalysed by 1-acyl-sn-glycerol-3-phosphate acyltransferase epsilon (AGPAT5)
4. PA(i-14:0/a-17:0) + Cytidine triphosphate => CDP-DG(i-14:0/a-17:0) + Pyrophosphate; catalysed by Phosphatidate cytidylyltransferase 2 (CDS2); EC 2.7.7.41
5. CDP-DG(i-14:0/a-17:0) + Glycerol 3-phosphate => Cytidine monophosphate + PGP(i-14:0/a-17:0); catalysed by CDP-diacylglycerol--glycerol-3-phosphate 3-phosphatidyltransferase, mitochondrial (PGS1); EC 2.7.8.5
6. Water + PGP(i-14:0/a-17:0) => PG(i-14:0/a-17:0) + Phosphate; catalysed by Phosphatidylglycerophosphatase and protein-tyrosine phosphatase 1 (PTPMT1)
7. PG(i-14:0/a-17:0) + CDP-DG(i-13:0/i-15:0) => Cytidine monophosphate + CL(i-14:0/a-17:0/i-13:0/i-15:0); catalysed by Cardiolipin synthase (CRLS1)

Linked pathways:
Glycolysis via Dihydroxyacetone phosphate

References:
PMID 16678169, PMID 21173190, PMID 22409430, PMID 18238778, PMID 16460752, PMID 24549054, PMID 7772607, PMID 14702039, PMID 17974005